Path2Models BMID000000140839: Valine, leucine and isoleucine biosynthesis
Organism: Shewanella piezotolerans (strain WP3 / JCM 13877)
24 reactions and 31 genes.
The model assigns no subsystems; reactions are grouped by the KEGG pathway of their KEGG reaction, so a group may be only a fragment of its pathway. Arrows are two-way because the pipeline did not curate directions.

1. R03898 (MNXR15483_i), EC 4.2.1.35
   H2O + citraconate(2-) <=> D-erythro-3-methylmalate(2-)  (intracellular)
   Genes: swp_2215 or swp_2216

2. (2R,3S)-3-methylmalate:NAD+ oxidoreductase (MNXR14719_i), EC 1.1.1.85, 1.1.1.n5
   NADH(2-) + CO(2) + 2-oxobutanoate <=> D-erythro-3-methylmalate(2-) + NAD(+)  (intracellular)
   Genes: swp_2214

3. L-leucine:NAD+ oxidoreductase (deaminating) (MNXR5732_i), EC 1.4.1.9
   H(+) + NADH(2-) + NH4(+) + 4-methyl-2-oxopentanoate <=> L-leucine zwitterion + H2O + NAD(+)  (intracellular)
   Genes: swp_1857 or swp_0335 or swp_0361 or MetaCyc_GH6V_1801_MONOMER

4. L-Leucine:2-oxoglutarate aminotransferase (MNXR31792_i), EC 2.6.1.42, 2.6.1.6, 2.6.1.67
   4-methyl-2-oxopentanoate + L-glutamate <=> L-leucine zwitterion + 2-oxoglutarate  (intracellular)
   Genes: swp_0335 or swp_0361 or swp_1857 or MetaCyc_GH6V_329_MONOMER or MetaCyc_GH6V_354_MONOMER

5. L-Valine:2-oxoglutarate aminotransferase (MNXR32586_i), EC 2.6.1.42, 2.6.1.6
   3-methyl-2-oxobutanoate + L-glutamate <=> L-valine zwitterion + 2-oxoglutarate  (intracellular)
   Genes: swp_0335 or swp_0361 or swp_1857 or swp_2619 or swp_3184 or MetaCyc_GH6V_329_MONOMER or MetaCyc_GH6V_354_MONOMER

6. L-Isoleucine:2-oxoglutarate aminotransferase (MNXR31743_i), EC 2.6.1.42, 2.6.1.67
   2-oxoglutarate + L-isoleucine zwitterion <=> (S)-3-methyl-2-oxovalerate + L-glutamate  (intracellular)
   Genes: swp_0335 or swp_0361 or swp_1857 or MetaCyc_GH6V_329_MONOMER or MetaCyc_GH6V_354_MONOMER

7. (R)-2,3-Dihydroxy-3-methylpentanoate hydro-lyase (MNXR1536_i), EC 4.2.1.9
   H2O + (S)-3-methyl-2-oxovalerate <=> (2R,3R)-2,3-dihydroxy-3-methylpentanoate  (intracellular)
   Genes: swp_0362 or MetaCyc_GH6V_4694_MONOMER or MetaCyc_GH6V_355_MONOMER

8. (R)-2,3-Dihydroxy-3-methylpentanoate:NADP+ oxidoreductase (isomerizing) (MNXR15892_i), EC 1.1.1.86
   H(+) + (R)-3-hydroxy-3-methyl-2-oxopentanoate + NADPH <=> (2R,3R)-2,3-dihydroxy-3-methylpentanoate + NADP(+)  (intracellular)
   Genes: swp_0358

9. (R)-2,3-Dihydroxy-3-methylbutanoate:NADP+ oxidoreductase (isomerizing) (MNXR15675_i), EC 1.1.1.86
   H(+) + 3-hydroxy-3-methyl-2-oxobutanoate + NADPH <=> NADP(+) + 2,3-dihydroxy-3-methylbutanoate  (intracellular)
   Genes: swp_0358

10. 2,3-Dihydroxy-3-methylbutanoate hydro-lyase (MNXR1535_i), EC 4.2.1.9
   2,3-dihydroxy-3-methylbutanoate <=> H2O + 3-methyl-2-oxobutanoate  (intracellular)
   Genes: swp_0362 or MetaCyc_GH6V_4694_MONOMER or MetaCyc_GH6V_355_MONOMER

11. acetyl-CoA:3-methyl-2-oxobutanoate C-acetyltransferase (thioester-hydrolysing, carboxymethyl-forming) (MNXR3135_i), EC 2.3.3.13, 4.1.3.12
   H2O + acetyl-CoA(4-) + 3-methyl-2-oxobutanoate <=> H(+) + CoA + (2S)-2-isopropylmalate(2-)  (intracellular)
   Genes: swp_2213 or MetaCyc_GH6V_2159_MONOMER

12. 2-Isopropylmalate hydro-lyase (MNXR3134_i), EC 4.2.1.33
   (2S)-2-isopropylmalate(2-) <=> 2-isopropylmaleate(2-) + H2O  (intracellular)
   Genes: swp_2215 or swp_2216 or MetaCyc_GH6V_2161_MONOMER or MetaCyc_GH6V_2162_MONOMER

13. 3-Isopropylmalate hydro-lyase (MNXR3133_i), EC 4.2.1.33
   (2R,3S)-3-isopropylmalate(2-) <=> 2-isopropylmaleate(2-) + H2O  (intracellular)
   Genes: swp_2215 or swp_2216 or MetaCyc_GH6V_2161_MONOMER or MetaCyc_GH6V_2162_MONOMER

14. L-Valine:pyruvate aminotransferase (MNXR5342_i), EC 2.6.1.66
   3-methyl-2-oxobutanoate + L-alanine zwitterion <=> L-valine zwitterion + pyruvate  (intracellular)
   Genes: swp_2619 or swp_3184 or swp_0335 or swp_0361 or swp_1857 or MetaCyc_GH6V_3106_MONOMER

15. pyruvate:2-oxobutanoate acetaldehydetransferase (decarboxylating) (MNXR385_i), EC 2.2.1.6, 4.1.3.18
   H(+) + 2-oxobutanoate + pyruvate <=> (S)-2-hydroxy-2-ethyl-3-oxobutanoate + CO(2)  (intracellular)
   Genes: swp_0359 or swp_0360 or swp_2842 or swp_2843 or MetaCyc_GH6V_353_MONOMER or MetaCyc_GH6V_352_MONOMER or MetaCyc_GH6V_2783_MONOMER or MetaCyc_GH6V_2784_MONOMER

16. (S)-2-Aceto-2-hydroxybutanoate:NADP+ oxidoreductase (isomerizing) (MNXR15893_i), EC 1.1.1.86, 5.4.99.3
   (S)-2-hydroxy-2-ethyl-3-oxobutanoate <=> (R)-3-hydroxy-3-methyl-2-oxopentanoate  (intracellular)
   Genes: swp_0358

17. pyruvate:pyruvate acetaldehydetransferase (decarboxylating) (MNXR392_i), EC 2.2.1.6, 4.1.3.18
   H(+) + 2 pyruvate <=> CO(2) + 2-acetyllactate  (intracellular)
   Genes: swp_0359 or swp_0360 or swp_2842 or swp_2843 or MetaCyc_GH6V_353_MONOMER or MetaCyc_GH6V_352_MONOMER or MetaCyc_GH6V_2783_MONOMER or MetaCyc_GH6V_2784_MONOMER

18. 2-Acetolactate methylmutase (MNXR6714_i), EC 1.1.1.86, 5.4.99.3
   3-hydroxy-3-methyl-2-oxobutanoate <=> 2-acetyllactate  (intracellular)
   Genes: swp_0358

19. R01652 (MNXR3962_i), EC 1.1.1.85
   H(+) + (2S)-2-isopropyl-3-oxosuccinate(2-) <=> CO(2) + 4-methyl-2-oxopentanoate  (intracellular)
   Genes: swp_2214

20. L-Valine:NAD+ oxidoreductase(deaminating) (MNXR14818_i), EC 1.4.1.23, 1.4.1.9
   H(+) + NADH(2-) + NH4(+) + 3-methyl-2-oxobutanoate <=> L-valine zwitterion + H2O + NAD(+)  (intracellular)
   Genes: swp_1857 or swp_0335 or swp_0361 or swp_2619 or swp_3184

21. 3-Isopropylmalate:NAD+ oxidoreductase (MNXR3132_i), EC 1.1.1.85
   H(+) + NADH(2-) + (2S)-2-isopropyl-3-oxosuccinate(2-) <=> NAD(+) + (2R,3S)-3-isopropylmalate(2-)  (intracellular)
   Genes: swp_2214 or MetaCyc_GH6V_2160_MONOMER

22. L-Isoleucine:NAD+ oxidoreductase(deaminating) (MNXR14982_i), EC 1.4.1.9
   H2O + L-isoleucine zwitterion + NAD(+) <=> H(+) + NADH(2-) + NH4(+) + (S)-3-methyl-2-oxovalerate  (intracellular)
   Genes: swp_1857 or swp_0335 or swp_0361

23. L-threonine ammonia-lyase (2-oxobutanoate-forming) (MNXR5058_i), EC 4.3.1.19
   NH4(+) + 2-oxobutanoate <=> L-threonine zwitterion  (intracellular)
   Genes: swp_0363 or MetaCyc_GH6V_356_MONOMER

24. (R)-2-Methylmalate hydro-lyase (MNXR7636_i), EC 4.2.1.35
   H2O + citraconate(2-) <=> D-citramalate(2-)  (intracellular)
   Genes: swp_2215 or swp_2216